Transport, solvent extrusion in an organism or community that the file does not name
Subsystem of SRR9274988.asm1 (Gibbons-Lab/2021_microbiome_course_data), a genome-scale metabolic model of an organism or community that the file does not name. It holds 4 reactions and 2 genes.
The model file names no subsystems; reactions are grouped by the subsystem or pathway that their identifiers have in BiGG, VMH, KEGG or MetaCyc, so a group may be only a fragment of its pathway.

1. Chloramphenicol extrusion via ABC system
   ATP [cytosol] + Chloramphenicol [cytosol] + H2O [cytosol] -> ADP [cytosol] + Chloramphenicol [extracellular space] + H+ [cytosol] + Phosphate [cytosol]
   Genes: k141_78_3

2. Formaldehyde extrusion  pp
   Formaldehyde [cytosol] + H+ [periplasm] -> Formaldehyde [periplasm] + H+ [cytosol]
   Genes: k141_86_33

3. Indole 3 acetic acid export  periplasm
   H+ [periplasm] + Indole 3 acetate [cytosol] -> H+ [cytosol] + Indole 3 acetate [periplasm]

4. Phenylethanol extrusiont via ABC system
   ATP [cytosol] + H2O [cytosol] + Phenylethyl alcohol [cytosol] -> ADP [cytosol] + H+ [cytosol] + Phenylethyl alcohol [extracellular space] + Phosphate [cytosol]
   Genes: k141_78_3